Glycerolipid metabolism in an organism or community that the file does not name
Subsystem of model_spneumoniaeR6 (BioSystemsUM/biomeneco), a genome-scale metabolic model of an organism or community that the file does not name. It holds 7 reactions and 6 genes.

1. ATP+Glycerol=>ADP+sn-Glycerol3-phosphate, EC 2.7.1.30
   Glycerol + ATP => ADP + sn-Glycerol 3-phosphate  (inlasmic)
   Genes: glpF or glpK

2. Acyl-[acyl-carrierprotein]+sn-Glycerol3-phosphate=>1-Acyl-sn-glycerol3-phosphate+Acyl-carrierprotein, EC 2.3.1.15
   Acyl-[acyl-carrier protein] + sn-Glycerol 3-phosphate => Acyl-carrier protein + 1-Acyl-sn-glycerol 3-phosphate  (inlasmic)

3. Acyl-[acyl-carrierprotein]+1-Acyl-sn-glycerol3-phosphate=>Acyl-carrierprotein+Phosphatidate, EC 2.3.1.51
   Acyl-[acyl-carrier protein] + 1-Acyl-sn-glycerol 3-phosphate => Acyl-carrier protein + Phosphatidate  (inlasmic)

4. Phosphatidate+H2O=>1,2-Diacyl-sn-glycerol+Orthophosphate, EC 3.1.3.4, 3.1.3.81
   H2O + Phosphatidate => 1,2-Diacyl-sn-glycerol + Orthophosphate  (inlasmic)
   Genes: spr1732 or spr0434

5. ATP+1,2-Diacyl-sn-glycerol=>ADP+Phosphatidate, EC 2.7.1.107
   1,2-Diacyl-sn-glycerol + ATP => Phosphatidate + ADP  (inlasmic)
   Genes: dgkA

6. UDP-glucose+1,2-Diacyl-sn-glycerol=>UDP+3-D-Glucosyl-1,2-diacylglycerol, EC 2.4.1.157
   1,2-Diacyl-sn-glycerol + UDP-glucose => 3-D-Glucosyl-1,2-diacylglycerol + UDP  (inlasmic)
   Genes: spr0982

7. 3-D-Glucosyl-1,2-diacylglycerol+UDP-glucose=>Diglucosyl-diacylglycerol+UDP
   UDP-glucose + 3-D-Glucosyl-1,2-diacylglycerol => Diglucosyl-diacylglycerol + UDP  (inlasmic)

Genes: glpF, glpK, dgkA, spr0982, spr1732, spr0434